Mergem of draft translated to metanetx (mergem v1.1.0) (natJimenez/eukaryo_methods): phosphatidylcholine acyl editing
Organism: an organism or community that the file does not name
4 reactions and 60 genes.
The model file names no subsystems; reactions are grouped by the subsystem or pathway that their identifiers have in BiGG, VMH, KEGG or MetaCyc, so a group may be only a fragment of its pathway.

1. Long-chain-fatty-acid--CoA ligase
   a long-chain fatty acid + CoA + ATP -> a long-chain acyl-CoA + diphosphate + AMP  (cytosol)
   Genes: gp_EGW__ZERO____NINE____SEVEN____NINE____ONE______FOUR____SIX______ONE__ or gp_EGW__ZERO____THREE____SEVEN____FOUR____NINE______FOUR____SIX______ONE__ or gp_EGV__NINE____THREE____SEVEN____THREE____SEVEN______FOUR____SIX______ONE__ or gp_EGW__ZERO____FOUR____EIGHT____TWO____EIGHT______FOUR____SIX______ONE__ or gp_EGV__NINE____SEVEN____FOUR____SEVEN____NINE______FOUR____SIX______ONE__ or gp_EGW__ZERO____NINE____SEVEN____NINE____TWO______FOUR____SIX______ONE__ or gp_EGV__NINE____TWO____ZERO____SEVEN____FIVE______FOUR____SIX______ONE__ or gp_EGW__ZERO____SIX____SEVEN____SIX____FOUR______FOUR____SIX______ONE__ or gp_EGW__ONE____THREE____EIGHT____ZERO____FIVE______FOUR____SIX______ONE__ or gp_EGW__ZERO____FOUR____NINE____NINE____SIX______FOUR____SIX______ONE__ or gp_EGW__ZERO____ZERO____ONE____EIGHT____ZERO______FOUR____SIX______ONE__ or gp_EGW__ONE____THREE____ZERO____FIVE____EIGHT______FOUR____SIX______ONE__ or gp_EGV__NINE____FOUR____EIGHT____FIVE____ZERO______FOUR____SIX______ONE__ or gp_EGV__NINE____EIGHT____ONE____THREE____FIVE______FOUR____SIX______ONE__ or gp_EGV__NINE____SEVEN____FOUR____SEVEN____SEVEN______FOUR____SIX______ONE__

2. 1-acylglycerophosphocholine O-acyltransferase
   an acyl-CoA + a 1-acyl-sn-glycero-3-phosphocholine <-> a phosphatidylcholine + CoA  (cytosol)
   Genes: gp_EGW__ONE____ONE____THREE____SEVEN____THREE______FOUR____SIX______ONE__ or gp_EGV__NINE____THREE____ONE____SIX____FIVE______FOUR____SIX______ONE__ or gp_EGW__ZERO____SEVEN____NINE____FIVE____EIGHT______FOUR____SIX______ONE__ or gp_EGV__NINE____TWO____ZERO____ONE____SIX______FOUR____SIX______ONE__ or gp_EGW__ONE____TWO____NINE____ZERO____FOUR______FOUR____SIX______ONE__ or gp_EGV__NINE____EIGHT____FIVE____FIVE____SIX______FOUR____SIX______ONE__

3. phospholipase A1
   H2O + a phosphatidylcholine -> a 2-acyl-sn-glycero-3-phosphocholine + a fatty acid + H+  (cytosol)
   Genes: gp_EGV__NINE____SEVEN____TWO____FOUR____EIGHT______FOUR____SIX______ONE__ or gp_EGV__NINE____NINE____EIGHT____NINE____SEVEN______FOUR____SIX______ONE__ or gp_EGW__ONE____THREE____TWO____THREE____NINE______FOUR____SIX______ONE__ or gp_EGW__ZERO____FIVE____EIGHT____SEVEN____TWO______FOUR____SIX______ONE__ or gp_EGW__ZERO____ONE____TWO____TWO____ZERO______FOUR____SIX______ONE__ or gp_EGV__NINE____NINE____FIVE____FIVE____THREE______FOUR____SIX______ONE__ or gp_EGV__NINE____SEVEN____TWO____FIVE____ZERO______FOUR____SIX______ONE__

4. phospholipase A2
   a phosphatidylcholine + H2O -> a 1-acyl-sn-glycero-3-phosphocholine + a fatty acid + H+  (cytosol)
   Genes: gp_EGV__NINE____SEVEN____TWO____FOUR____EIGHT______FOUR____SIX______ONE__ or gp_EGW__ONE____FOUR____TWO____THREE____SEVEN______FOUR____SIX______ONE__ or gp_EGW__ONE____ZERO____ONE____ZERO____TWO______FOUR____SIX______ONE__ or gp_EGV__NINE____SEVEN____TWO____FOUR____SEVEN______FOUR____SIX______ONE__ or gp_EGV__NINE____SIX____THREE____FOUR____SEVEN______FOUR____SIX______ONE__ or gp_EGW__ZERO____FIVE____THREE____ONE____FOUR______FOUR____SIX______ONE__ or gp_EGW__ONE____FOUR____THREE____NINE____EIGHT______FOUR____SIX______ONE__ or gp_EGV__NINE____SIX____EIGHT____FIVE____EIGHT______FOUR____SIX______ONE__ or gp_EGW__ZERO____FIVE____NINE____EIGHT____SEVEN______FOUR____SIX______ONE__ or gp_EGW__ONE____ZERO____FOUR____FIVE____TWO______FOUR____SIX______ONE__ or gp_EGW__ZERO____FIVE____SIX____NINE____THREE______FOUR____SIX______ONE__ or gp_EGW__ONE____FOUR____TWO____ONE____FIVE______FOUR____SIX______ONE__ or gp_EGV__NINE____SIX____EIGHT____FIVE____TWO______FOUR____SIX______ONE__ or gp_EGV__NINE____SIX____EIGHT____FIVE____FIVE______FOUR____SIX______ONE__ or gp_EGV__NINE____SEVEN____TWO____FIVE____THREE______FOUR____SIX______ONE__ or gp_EGW__ZERO____FIVE____THREE____ONE____TWO______FOUR____SIX______ONE__ or gp_EGW__ZERO____FIVE____THREE____ONE____THREE______FOUR____SIX______ONE__ or gp_EGV__NINE____SIX____EIGHT____FIVE____THREE______FOUR____SIX______ONE__ or gp_EGW__ZERO____ONE____TWO____TWO____ZERO______FOUR____SIX______ONE__ or gp_EGW__ONE____ZERO____ZERO____NINE____SIX______FOUR____SIX______ONE__ or gp_EGW__ONE____ZERO____THREE____ZERO____FIVE______FOUR____SIX______ONE__ or gp_EGV__NINE____SEVEN____TWO____FIVE____ZERO______FOUR____SIX______ONE__ or gp_EGV__NINE____EIGHT____THREE____THREE____TWO______FOUR____SIX______ONE__ or gp_EGW__ONE____FOUR____SEVEN____SEVEN____TWO______FOUR____SIX______ONE__ or gp_EGW__ONE____FIVE____TWO____SIX____SEVEN______FOUR____SIX______ONE__ or gp_EGW__ZERO____FIVE____THREE____ONE____ONE______FOUR____SIX______ONE__ or gp_EGW__ZERO____FIVE____THREE____ONE____SIX______FOUR____SIX______ONE__ or gp_EGV__NINE____SIX____EIGHT____FIVE____SEVEN______FOUR____SIX______ONE__ or gp_EGV__NINE____SIX____EIGHT____FIVE____SIX______FOUR____SIX______ONE__ or gp_EGW__ZERO____ONE____ONE____EIGHT____TWO______FOUR____SIX______ONE__ or gp_EGV__NINE____SEVEN____TWO____FOUR____SIX______FOUR____SIX______ONE__ or gp_EGW__ZERO____FIVE____THREE____ONE____ZERO______FOUR____SIX______ONE__ or gp_EGV__NINE____NINE____FIVE____FIVE____THREE______FOUR____SIX______ONE__ or gp_EGW__ZERO____SEVEN____ONE____ONE____SIX______FOUR____SIX______ONE__ or gp_EGV__NINE____THREE____SIX____SEVEN____NINE______FOUR____SIX______ONE__ or gp_EGW__ZERO____FIVE____THREE____ONE____FIVE______FOUR____SIX______ONE__